MetaCyc:L-homoserine biosynthesis in an organism or community that the file does not name
Subsystem of Model Exported from COBRA Toolbox (emilpaulitz/PCM), a genome-scale metabolic model of an organism or community that the file does not name. It holds 6 reactions and 4 genes.

1. ATP:L-aspartate 4-phosphotransferase, EC 2.7.2.4
   Adenosine 5-triphosphate + Aspartate + 69.2518 prot_G00149 -> Adenosine 5-diphosphate + Aspartyl-4-phosphate  (chloroplast)
   Genes: ATAre_2_1G37740
   Rhea 23776, 23777; KEGG R00480; MetaNetX MNXR96085

2. L-Aspartate-4-semialdehyde:NADP+ oxidoreductase (phosphorylating) (reversible), EC 1.2.1.11
   NADPH + H+, proton + Aspartyl-4-phosphate + 0.448082 prot_standard -> NADP+ + Orthophosphate + Aspartate 4-semialdehyde  (chloroplast)
   Rhea 24284, 24285; KEGG R02291; MetaNetX MNXR96039

3. L-Aspartate-4-semialdehyde:NADP+ oxidoreductase (phosphorylating), EC 1.2.1.11
   NADP+ + Orthophosphate + Aspartate 4-semialdehyde + 0.448082 prot_standard -> NADPH + H+, proton + Aspartyl-4-phosphate  (chloroplast)
   Rhea 24284, 24285; KEGG R02291; MetaNetX MNXR96039

4. ATP:L-aspartate 4-phosphotransferase, EC 2.7.2.4
   Adenosine 5-triphosphate + Aspartate + 42.631 prot_G00867 -> Adenosine 5-diphosphate + Aspartyl-4-phosphate  (chloroplast)
   Genes: ATAre_2_3G11100
   Rhea 23776, 23777; KEGG R00480; MetaNetX MNXR96085

5. ATP:L-aspartate 4-phosphotransferase, EC 2.7.2.4
   Adenosine 5-triphosphate + Aspartate + 69.8065 prot_G01194 -> Adenosine 5-diphosphate + Aspartyl-4-phosphate  (chloroplast)
   Genes: ATAre_2_4G27040
   Rhea 23776, 23777; KEGG R00480; MetaNetX MNXR96085

6. ATP:L-aspartate 4-phosphotransferase, EC 2.7.2.4
   Adenosine 5-triphosphate + Aspartate + 43.3825 prot_G01455 -> Adenosine 5-diphosphate + Aspartyl-4-phosphate  (chloroplast)
   Genes: ATAre_2_5G21070
   Rhea 23776, 23777; KEGG R00480; MetaNetX MNXR96085